# Biosynthesis of secondary metabolites - Condylostylus longicornis (part 1 of 2)
KEGG pathway clon01110
Organism: Condylostylus longicornis (Eukaryotes > Animals > Insects > Diptera)
Genes are placed on KEGG's reference pathway by orthology. The organism may not use every step.
Class: Pathway map

## Heme biosynthesis, animals and fungi, glycine => heme (module M00868, complete in this genome)
1. Glycine <=> 5-Aminolevulinate. Succinyl-CoA + Glycine <=> 5-Aminolevulinate + CoA + CO2 (R00830, EC 2.3.1.37). Catalysed by 5-aminolevulinate synthase: Alas (129607302).
2. 5-Aminolevulinate <=> Porphobilinogen. 2 5-Aminolevulinate <=> Porphobilinogen + 2 H2O (R00036, EC 4.2.1.24). Catalysed by porphobilinogen synthase: 129611324.
3. Porphobilinogen <=> Hydroxymethylbilane. 4 Porphobilinogen + H2O <=> Hydroxymethylbilane + 4 Ammonia (R00084, EC 2.5.1.61). Catalysed by hydroxymethylbilane synthase: l(3)02640 (129610093).
4. Hydroxymethylbilane <=> Uroporphyrinogen III. Hydroxymethylbilane <=> Uroporphyrinogen III + H2O (R03165, EC 4.2.1.75). Catalysed by uroporphyrinogen-III synthase: 129610958.
5. Uroporphyrinogen III <=> Coproporphyrinogen III. Uroporphyrinogen III <=> Coproporphyrinogen III + 4 CO2 (R03197, EC 4.1.1.37). Catalysed by uroporphyrinogen decarboxylase: Urod (129606333).
6. Coproporphyrinogen III <=> Protoporphyrinogen IX. Coproporphyrinogen III + Oxygen <=> Protoporphyrinogen IX + 2 CO2 + 2 H2O (R03220, EC 1.3.3.3). Catalysed by coproporphyrinogen III oxidase: Coprox (129605680).
7. Protoporphyrinogen IX <=> Protoporphyrin. Protoporphyrinogen IX + 3 Oxygen <=> Protoporphyrin + 3 Hydrogen peroxide (R03222, EC 1.3.3.4). Catalysed by protoporphyrinogen/coproporphyrinogen III oxidase: Ppox (129611672).
8. Protoporphyrin <=> Heme. Protoporphyrin + Fe2+ <=> Heme + 2 H+ (R00310, EC 4.98.1.1). Catalysed by protoporphyrin/coproporphyrin ferrochelatase: FeCH (129611648), 129617946.

## C5 isoprenoid biosynthesis, mevalonate pathway (module M00095, complete in this genome)
1. Acetyl-CoA <=> Acetoacetyl-CoA. 2 Acetyl-CoA <=> CoA + Acetoacetyl-CoA (R00238, EC 2.3.1.16, 2.3.1.9). Catalysed by acetyl-CoA C-acetyltransferase: Acat1 (129606205), Acat2 (129606733); acetyl-CoA acyltransferase 2: yip2 (129610865); acetyl-CoA acyltransferase: Mtpbeta (129606667).
2. Acetoacetyl-CoA + Acetyl-CoA <=> (S)-3-Hydroxy-3-methylglutaryl-CoA. (S)-3-Hydroxy-3-methylglutaryl-CoA + CoA <=> Acetyl-CoA + H2O + Acetoacetyl-CoA (R01978, EC 2.3.3.10). Catalysed by hydroxymethylglutaryl-CoA synthase: 129607267.
3. (S)-3-Hydroxy-3-methylglutaryl-CoA <=> (R)-Mevalonate. (R)-Mevalonate + CoA + 2 NADP+ <=> (S)-3-Hydroxy-3-methylglutaryl-CoA + 2 NADPH + 2 H+ (R02082, EC 1.1.1.34). Catalysed by hydroxymethylglutaryl-CoA reductase (NADPH): Hmgcr (129611677).
4. (R)-Mevalonate <=> (R)-5-Phosphomevalonate. ATP + (R)-Mevalonate <=> ADP + (R)-5-Phosphomevalonate (R02245, EC 2.7.1.36). Catalysed by mevalonate kinase: 129609926.
5. (R)-5-Phosphomevalonate <=> (R)-5-Diphosphomevalonate. ATP + (R)-5-Phosphomevalonate <=> ADP + (R)-5-Diphosphomevalonate (R03245, EC 2.7.4.2). Catalysed by phosphomevalonate kinase: 129606116.
6. (R)-5-Diphosphomevalonate <=> Isopentenyl diphosphate. ATP + (R)-5-Diphosphomevalonate <=> ADP + Orthophosphate + Isopentenyl diphosphate + CO2 (R01121, EC 4.1.1.33). Catalysed by diphosphomevalonate decarboxylase: Mvd (129618937).
7. Isopentenyl diphosphate <=> Dimethylallyl diphosphate (R01123, EC 5.3.3.2). Catalysed by isopentenyl-diphosphate Delta-isomerase: Idi (129608217).

## C10-C20 isoprenoid biosynthesis, non-plant eukaryotes (module M00367, complete in this genome)
1. Dimethylallyl diphosphate + Isopentenyl diphosphate <=> Geranyl diphosphate. Dimethylallyl diphosphate + Isopentenyl diphosphate <=> Diphosphate + Geranyl diphosphate (R01658, EC 2.5.1.1). Catalysed by farnesyl diphosphate synthase: Fpps (129611224); geranylgeranyl diphosphate synthase, type III: qm (129610230).
2. Geranyl diphosphate + Isopentenyl diphosphate <=> trans,trans-Farnesyl diphosphate. Geranyl diphosphate + Isopentenyl diphosphate <=> Diphosphate + trans,trans-Farnesyl diphosphate (R02003, EC 2.5.1.10). Catalysed by farnesyl diphosphate synthase: Fpps; geranylgeranyl diphosphate synthase, type III: qm.
3. trans,trans-Farnesyl diphosphate + Isopentenyl diphosphate <=> Geranylgeranyl diphosphate. trans,trans-Farnesyl diphosphate + Isopentenyl diphosphate <=> Diphosphate + Geranylgeranyl diphosphate (R02061, EC 2.5.1.29). Catalysed by geranylgeranyl diphosphate synthase, type III: qm.

## Photorespiration (module M00532, partly present)
1. D-Ribulose 1,5-bisphosphate <=> 2-Phosphoglycolate + 3-Phospho-D-glycerate. Reaction R03140. No gene is listed for this step.
2. 2-Phosphoglycolate <=> Glycolate. 2-Phosphoglycolate + H2O <=> Glycolate + Orthophosphate (R01334, EC 3.1.3.18). Catalysed by phosphoglycolate phosphatase: 129614812.
3. Glycolate + Oxygen <=> Glyoxylate + Hydrogen peroxide (R00475, EC 1.1.3.15). Catalysed by (S)-2-hydroxy-acid oxidase: Hao (129606517).
4. Hydrogen peroxide <=> Oxygen. 2 Hydrogen peroxide <=> Oxygen + 2 H2O (R00009, EC 1.11.1.6). Catalysed by catalase: 129610474, 129617772.
5. From the product of step 3: Glyoxylate + L-Glutamate <=> 2-Oxoglutarate + Glycine. Glycine + 2-Oxoglutarate <=> Glyoxylate + L-Glutamate (R00372, EC 2.6.1.44). Catalysed by alanine-glyoxylate transaminase / (R)-3-amino-2-methylpropionate-pyruvate transaminase: 129610290; alanine-glyoxylate transaminase / serine-glyoxylate transaminase / serine-pyruvate transaminase: 129611035, 129617136.
- Alternative to step 5: Glyoxylate => Glycine. L-Alanine + Glyoxylate <=> Pyruvate + Glycine (R00369, EC 2.6.1.44). Catalysed by alanine-glyoxylate transaminase / (R)-3-amino-2-methylpropionate-pyruvate transaminase: 129610290; alanine-glyoxylate transaminase / serine-glyoxylate transaminase / serine-pyruvate transaminase: 129611035, 129617136.
6. Glycine <=> L-Serine. 5,10-Methylenetetrahydrofolate + Glycine + H2O <=> Tetrahydrofolate + L-Serine (R00945, EC 2.1.2.1). Catalysed by glycine hydroxymethyltransferase: Shmt (129610372), 129617047.
7. L-Serine + Glyoxylate <=> Hydroxypyruvate + Glycine (R00588, EC 2.6.1.45). Catalysed by alanine-glyoxylate transaminase / serine-glyoxylate transaminase / serine-pyruvate transaminase: 129611035, 129617136.
8. Hydroxypyruvate <=> D-Glycerate. D-Glycerate + NAD+ <=> Hydroxypyruvate + NADH + H+ (R01388, EC 1.1.1.81). Catalysed by glyoxylate/hydroxypyruvate reductase: 129609593, 129609696. Alternatively: D-Glycerate + NADP+ <=> Hydroxypyruvate + NADPH + H+ (R01392, EC 1.1.1.79, 1.1.1.81). Catalysed by glyoxylate/hydroxypyruvate reductase: 129609593, 129609696.
9. D-Glycerate <=> 3-Phospho-D-glycerate. Reaction R01514. No gene is listed for this step.
10. From the product of step 7: Glycine <=> Ammonia. Glycine + Tetrahydrofolate + NAD+ <=> 5,10-Methylenetetrahydrofolate + Ammonia + CO2 + NADH + H+ (R01221, EC 1.4.1.27). Catalysed by glycine cleavage system P protein (glycine dehydrogenase): 129608215; dihydrolipoyl dehydrogenase: 129610177; glycine cleavage system T protein (aminomethyltransferase): 129619061; glycine cleavage system H protein: ppl (129615505), 129617860.

## Glyoxylate cycle (module M00012, partly present)
1. Acetyl-CoA + Oxaloacetate <=> Citrate. Citrate + CoA <=> Acetyl-CoA + H2O + Oxaloacetate (R00351, EC 2.3.3.1). Catalysed by citrate synthase: kdn (129617794).
2. Citrate <=> cis-Aconitate. Citrate <=> cis-Aconitate + H2O (R01325, EC 4.2.1.3). Catalysed by aconitate hydratase: Irp-1B (129613752), 129615017.
3. cis-Aconitate <=> Isocitrate. Isocitrate <=> cis-Aconitate + H2O (R01900, EC 4.2.1.3). Catalysed by aconitate hydratase: Irp-1B, 129615017.
4. Isocitrate <=> Glyoxylate. Reaction R00479. No gene is listed for this step.
5. Acetyl-CoA + Glyoxylate => (S)-Malate. Reaction R00472 or R00473 then R10612. No gene is listed for this step.
6. (S)-Malate <=> Oxaloacetate. (S)-Malate + NAD+ <=> Oxaloacetate + NADH + H+ (R00342, EC 1.1.1.37). Catalysed by malate dehydrogenase: Mdh1 (129615072); malate dehydrogenase: Mdh2 (129609612).

## Ornithine-ammonia cycle (module M00978, partly present)
1. Ammonia <=> L-Glutamine. ATP + L-Glutamate + Ammonia <=> ADP + Orthophosphate + L-Glutamine (R00253, EC 6.3.1.2). Catalysed by glutamine synthetase: 129605472, Gs1 (129615869), Gs2 (129616971).
2. L-Glutamine <=> Carbamoyl phosphate. 2 ATP + L-Glutamine + HCO3- + H2O <=> 2 ADP + Orthophosphate + L-Glutamate + Carbamoyl phosphate (R00575, EC 6.3.5.5). Catalysed by carbamoyl-phosphate synthase / aspartate carbamoyltransferase / dihydroorotase: rudimentary (129605315).
3. Carbamoyl phosphate <=> L-Citrulline. Reaction R01398. No gene is listed for this step.
4. L-Citrulline <=> N-(L-Arginino)succinate. ATP + L-Citrulline + L-Aspartate <=> AMP + Diphosphate + N-(L-Arginino)succinate (R01954, EC 6.3.4.5). Catalysed by argininosuccinate synthase: Ass (129614182).
5. N-(L-Arginino)succinate <=> L-Arginine. N-(L-Arginino)succinate <=> Fumarate + L-Arginine (R01086, EC 4.3.2.1). Catalysed by argininosuccinate lyase: Argl (129609443).
6. L-Arginine <=> CO2 + Ammonia. Reaction R13308. No gene is listed for this step.

## Further reactions
- OPC8-CoA <=> trans-2-Enoyl-OPC8-CoA. OPC8-CoA + FAD <=> trans-2-Enoyl-OPC8-CoA + FADH2 (R07888, EC 1.3.3.6). Catalysed by acyl-CoA oxidase: ACOX1 (129607433), 129610956, Acox3 (129615228), 129618580.
- OPC6-CoA <=> trans-2-Enoyl-OPC6-CoA. OPC6-CoA + FAD <=> trans-2-Enoyl-OPC6-CoA + FADH2 (R07892, EC 1.3.3.6). Catalysed by acyl-CoA oxidase: ACOX1, 129610956, Acox3, 129618580.
- OPC4-CoA <=> trans-2-Enoyl-OPC4-CoA. OPC4-CoA + FAD <=> trans-2-Enoyl-OPC4-CoA + FADH2 (R07896, EC 1.3.3.6). Catalysed by acyl-CoA oxidase: ACOX1, 129610956, Acox3, 129618580.
- 4-Coumarate <=> p-Coumaroyl-CoA. ATP + 4-Coumarate + CoA <=> AMP + Diphosphate + p-Coumaroyl-CoA (R01616, EC 6.2.1.12). Catalysed by 4-coumarate--CoA ligase: pdgy (129608084).
- 3-Methyl-2-oxobutanoic acid <=> L-Valine. L-Valine + 2-Oxoglutarate <=> 3-Methyl-2-oxobutanoic acid + L-Glutamate (R01214, EC 2.6.1.42). Catalysed by branched-chain amino acid aminotransferase: Bcat (129618708).
- (S)-3-Methyl-2-oxopentanoic acid <=> L-Isoleucine. L-Isoleucine + 2-Oxoglutarate <=> (S)-3-Methyl-2-oxopentanoic acid + L-Glutamate (R02199, EC 2.6.1.42). Catalysed by branched-chain amino acid aminotransferase: Bcat.
- L-Glutamate <=> L-Glutamyl-tRNA(Glu). tRNA(Glu) + L-Glutamate + ATP <=> L-Glutamyl-tRNA(Glu) + Diphosphate + AMP (R05578, EC 6.1.1.17). Catalysed by glutamyl-tRNA synthetase: GluRS-m (129608927); bifunctional glutamyl/prolyl-tRNA synthetase: GluProRS (129607115).
- Riboflavin <=> FMN. ATP + Riboflavin <=> ADP + FMN (R00549, EC 2.7.1.26). Catalysed by riboflavin kinase: Rfk (129612645).
- FMN <=> FAD. ATP + FMN <=> Diphosphate + FAD (R00161, EC 2.7.7.2). Catalysed by FAD synthetase: Flad2 (129609972).
- 4-Hydroxybenzoate + all-trans-Polyprenyl diphosphate <=> 4-Hydroxy-3-polyprenylbenzoate. all-trans-Polyprenyl diphosphate + 4-Hydroxybenzoate <=> 4-Hydroxy-3-polyprenylbenzoate + Diphosphate (R05000, EC 2.5.1.39). Catalysed by 4-hydroxybenzoate polyprenyltransferase: Coq2 (129607847).
- 2-Methoxy-6-all-trans-polyprenyl-1,4-benzoquinol <=> 5-Methoxy-2-methyl-3-(all-trans-polyprenyl)benzene-1,4-diol. S-Adenosyl-L-methionine + 2-Methoxy-6-all-trans-polyprenyl-1,4-benzoquinol <=> S-Adenosyl-L-homocysteine + 5-Methoxy-2-methyl-3-(all-trans-polyprenyl)benzene-1,4-diol (R09737, EC 2.1.1.201). Catalysed by 2-methoxy-6-polyprenyl-1,4-benzoquinol methylase: Coq5 (129616541).
- 5-Methoxy-2-methyl-3-(all-trans-polyprenyl)benzene-1,4-diol <=> 3-Demethylubiquinol. 5-Methoxy-2-methyl-3-(all-trans-polyprenyl)benzene-1,4-diol + Reduced acceptor + Oxygen <=> 3-Demethylubiquinol + Acceptor + H2O (R12067, EC 1.14.99.60). Catalysed by 3-demethoxyubiquinol 3-hydroxylase: Coq7 (129618657).
- D-Fructose 6-phosphate <=> D-Mannose 6-phosphate. D-Mannose 6-phosphate <=> D-Fructose 6-phosphate (R00772, EC 5.3.1.8). Catalysed by mannose-6-phosphate isomerase: Mpi (129608830).
- D-Mannose 6-phosphate <=> D-Mannose 1-phosphate (R01818, EC 5.4.2.8). Catalysed by phosphomannomutase: 129617771, Pmm2 (129618591).
- D-Mannose 1-phosphate <=> GDP-mannose. GTP + D-Mannose 1-phosphate <=> Diphosphate + GDP-mannose (R00885, EC 2.7.7.13). Catalysed by mannose-1-phosphate guanylyltransferase: Gmppb (129609606), Gmppa (129614124), 129616996.
- L-Methionine <=> S-Adenosyl-L-methionine. Orthophosphate + Diphosphate + S-Adenosyl-L-methionine <=> ATP + L-Methionine + H2O (R00177, EC 2.5.1.6). Catalysed by S-adenosylmethionine synthetase: Sam-S (129618532).
- (2S,4S)-4-Hydroxy-2,3,4,5-tetrahydrodipicolinate <=> 2,3,4,5-Tetrahydrodipicolinate. 2,3,4,5-Tetrahydrodipicolinate + NAD+ + H2O <=> (2S,4S)-4-Hydroxy-2,3,4,5-tetrahydrodipicolinate + NADH + H+ (R04198, EC 1.17.1.8). Catalysed by 4-hydroxy-tetrahydrodipicolinate reductase: 129617519.
- (2S,4S)-4-Hydroxy-2,3,4,5-tetrahydrodipicolinate <=> 2,3,4,5-Tetrahydrodipicolinate. 2,3,4,5-Tetrahydrodipicolinate + NADP+ + H2O <=> (2S,4S)-4-Hydroxy-2,3,4,5-tetrahydrodipicolinate + NADPH + H+ (R04199, EC 1.17.1.8). Catalysed by 4-hydroxy-tetrahydrodipicolinate reductase: 129617519.
- 2,3,4,5-Tetrahydrodipicolinate <=> LL-2,6-Diaminoheptanedioate. LL-2,6-Diaminoheptanedioate + 2-Oxoglutarate <=> 2,3,4,5-Tetrahydrodipicolinate + L-Glutamate + H2O (R07613, EC 2.6.1.83). Catalysed by LL-diaminopimelate aminotransferase: 129617413.
- L-Tryptophan <=> Tryptamine. L-Tryptophan <=> Tryptamine + CO2 (R00685, EC 4.1.1.105, 4.1.1.28). Catalysed by aromatic-L-amino-acid/L-tryptophan decarboxylase: 129608867, 129612370.
- Amylose <=> Starch (R02110, EC 2.4.1.18). Catalysed by 1,4-alpha-glucan branching enzyme: AGBE (129606279), 129618222, 129618388.
- Indoleglycerol phosphate <=> L-Tryptophan. L-Serine + Indoleglycerol phosphate <=> L-Tryptophan + D-Glyceraldehyde 3-phosphate + H2O (R02722, EC 4.2.1.20). Catalysed by tryptophan synthase: 129618272.
- L-Aspartate <=> beta-Alanine. L-Aspartate <=> beta-Alanine + CO2 (R00489, EC 4.1.1.11, 4.1.1.15). Catalysed by glutamate decarboxylase: Gad1 (129612540); sulfinoalanine decarboxylase / aspartate 1-decarboxylase: black (129606056), 129618884.
- Phenylpyruvate <=> L-Phenylalanine. L-Phenylalanine + 2-Oxoglutarate <=> Phenylpyruvate + L-Glutamate (R00694, EC 2.6.1.1, 2.6.1.5). Catalysed by tyrosine aminotransferase: Tat (129605338); aspartate aminotransferase, cytoplasmic: Got1 (129608985); aspartate aminotransferase, mitochondrial: Got2 (129606532).
- (2R,3S)-3-Isopropylmalate <=> (2S)-2-Isopropyl-3-oxosuccinate. (2R,3S)-3-Isopropylmalate + NAD+ <=> (2S)-2-Isopropyl-3-oxosuccinate + NADH + H+ (R04426, EC 1.1.1.85). Catalysed by 3-isopropylmalate dehydrogenase: 129617604.
- trans,trans-Farnesyl diphosphate <=> ditrans,polycis-Polyprenyl diphosphate. trans,trans-Farnesyl diphosphate + n Isopentenyl diphosphate <=> ditrans,polycis-Polyprenyl diphosphate + n Diphosphate (R05556, EC 2.5.1.87). Catalysed by ditrans,polycis-polyprenyl diphosphate synthase: Dhdds (129608006); dehydrodolichyl diphosphate syntase complex subunit NUS1: Tango14 (129615412).
- trans,trans-Farnesyl diphosphate <=> all-trans-Decaprenyl diphosphate. trans,trans-Farnesyl diphosphate + 7 Isopentenyl diphosphate <=> all-trans-Decaprenyl diphosphate + 7 Diphosphate (R09249, EC 2.5.1.91). Catalysed by decaprenyl-diphosphate synthase subunit 1: qless (129618481); decaprenyl-diphosphate synthase subunit 2: Pdss2 (129606781).
- trans,trans-Farnesyl diphosphate <=> S-Farnesyl protein. trans,trans-Farnesyl diphosphate + Protein-cysteine <=> S-Farnesyl protein + Diphosphate (R09844, EC 2.5.1.58). Catalysed by protein farnesyltransferase subunit beta: Fntb (129613076); protein farnesyltransferase/geranylgeranyltransferase type-1 subunit alpha: Fnta (129606689).
- S-Farnesyl protein <=> Protein C-terminal S-farnesyl-L-cysteine. S-Farnesyl protein + H2O <=> Protein C-terminal S-farnesyl-L-cysteine + Peptide (R09845, EC 3.4.24.84). Catalysed by STE24 endopeptidase: 129607620; intramembrane prenyl-peptidase: Sras (129611425).
- Protein C-terminal S-farnesyl-L-cysteine <=> Protein C-terminal S-farnesyl-L-cysteine methyl ester. S-Adenosyl-L-methionine + Protein C-terminal S-farnesyl-L-cysteine <=> S-Adenosyl-L-homocysteine + Protein C-terminal S-farnesyl-L-cysteine methyl ester (R04496, EC 2.1.1.100). Catalysed by protein-S-isoprenylcysteine O-methyltransferase: ste14 (129613558).
- Acyl-carrier protein + Malonyl-CoA <=> Malonyl-[acyl-carrier protein]. Malonyl-CoA + Acyl-carrier protein <=> CoA + Malonyl-[acyl-carrier protein] (R01626, EC 2.3.1.39). Catalysed by [acyl-carrier-protein] S-malonyltransferase: beg (129612870).
- Acetyl-CoA + Oxaloacetate <=> Citrate. ATP + Citrate + CoA <=> ADP + Orthophosphate + Acetyl-CoA + Oxaloacetate (R00352, EC 2.3.3.8). Catalysed by ATP citrate (pro-S)-lyase: ATPCL (129607569).
- Acetyl-CoA <=> Malonyl-CoA. ATP + Acetyl-CoA + HCO3- <=> ADP + Orthophosphate + Malonyl-CoA (R00742, EC 6.4.1.2). Catalysed by acetyl-CoA carboxylase / biotin carboxylase 1: ACC (129607587).
- Acetaldehyde <=> Acetate. Acetaldehyde + NAD+ + H2O <=> Acetate + NADH + H+ (R00710, EC 1.2.1.3). Catalysed by aldehyde dehydrogenase (NAD+): Aldh (129609008), 129612227; aldehyde dehydrogenase family 7 member A1: Aldh7A1 (129605247).
- Acetate <=> Acetyl-CoA. ATP + Acetate + CoA <=> AMP + Diphosphate + Acetyl-CoA (R00235, EC 6.2.1.1). Catalysed by acetyl-CoA synthetase: AcCoAS (129611528).
- Propanoyl-CoA + Acetyl-CoA <=> 2-Methylacetoacetyl-CoA. Propanoyl-CoA + Acetyl-CoA <=> CoA + 2-Methylacetoacetyl-CoA (R00927, EC 2.3.1.16). Catalysed by acetyl-CoA acyltransferase 2: yip2; acetyl-CoA acyltransferase: Mtpbeta.
- trans-Cinnamate <=> Cinnamoyl-CoA. ATP + trans-Cinnamate + CoA <=> AMP + Diphosphate + Cinnamoyl-CoA (R02255, EC 6.2.1.12). Catalysed by 4-coumarate--CoA ligase: pdgy.
- Acetaldehyde <=> Acetate. Acetaldehyde + NADP+ + H2O <=> Acetate + NADPH + H+ (R00711, EC 1.2.1.5). Catalysed by aldehyde dehydrogenase (NAD(P)+): Aldh-III (129607538).
- Very-long-chain acyl-CoA + Malonyl-CoA <=> Very-long-chain 3-oxoacyl-CoA. Very-long-chain acyl-CoA + Malonyl-CoA <=> Very-long-chain 3-oxoacyl-CoA + CO2 + CoA (R10825, EC 2.3.1.199). Catalysed by elongation of very long chain fatty acids protein 6: Baldspot (129613492); elongation of very long chain fatty acids protein 4: 129612650; elongation of very long chain fatty acids protein 7: 129611853, Elovl7 (129613624), 129614315.
- Malonyl-CoA <=> Dodecanoyl-[acyl-carrier protein]. Malonyl-CoA + Acetyl-CoA <=> Dodecanoyl-[acyl-carrier protein] (R11671). Catalysed by [acyl-carrier-protein] S-malonyltransferase: beg.
- 4-Hydroxybenzoate + all-trans-Nonaprenyl diphosphate <=> 3-Nonaprenyl-4-hydroxybenzoate. all-trans-Nonaprenyl diphosphate + 4-Hydroxybenzoate <=> Diphosphate + 3-Nonaprenyl-4-hydroxybenzoate (R07273, EC 2.5.1.39). Catalysed by 4-hydroxybenzoate polyprenyltransferase: Coq2.
- L-Aspartate <=> Oxaloacetate. L-Aspartate + 2-Oxoglutarate <=> Oxaloacetate + L-Glutamate (R00355, EC 2.6.1.1). Catalysed by aspartate aminotransferase, cytoplasmic: Got1; aspartate aminotransferase, mitochondrial: Got2.
- Pyruvate <=> Phosphoenolpyruvate. ATP + Pyruvate <=> ADP + Phosphoenolpyruvate (R00200, EC 2.7.1.40). Catalysed by pyruvate kinase: 129614438, 129618104.
- Pyruvate <=> Acetyl-CoA. Pyruvate + CoA + NAD+ <=> Acetyl-CoA + CO2 + NADH + H+ (R00209, EC 1.2.1.104). Catalysed by pyruvate dehydrogenase E1 component subunit alpha: 129607660; pyruvate dehydrogenase E1 component subunit beta: Pdhb (129607353); dihydrolipoyl dehydrogenase: 129610177; pyruvate dehydrogenase E2 component (dihydrolipoyllysine-residue acetyltransferase): muc (129615083).
- Oxaloacetate <=> Phosphoenolpyruvate. GTP + Oxaloacetate <=> GDP + Phosphoenolpyruvate + CO2 (R00431, EC 4.1.1.32). Catalysed by phosphoenolpyruvate carboxykinase (GTP): 129606664, 129606666, 129606671.
- Oxaloacetate <=> Phosphoenolpyruvate. ITP + Oxaloacetate <=> IDP + Phosphoenolpyruvate + CO2 (R00726, EC 4.1.1.32). Catalysed by phosphoenolpyruvate carboxykinase (GTP): 129606664, 129606666, 129606671.
- Caffeate <=> Caffeoyl-CoA. ATP + Caffeate + CoA <=> AMP + Diphosphate + Caffeoyl-CoA (R01943, EC 6.2.1.12). Catalysed by 4-coumarate--CoA ligase: pdgy.
- Ferulate <=> Feruloyl-CoA. ATP + Ferulate + CoA <=> AMP + Diphosphate + Feruloyl-CoA (R02194, EC 6.2.1.12). Catalysed by 4-coumarate--CoA ligase: pdgy.
- Sinapyl alcohol <=> Syringyl lignin (R03919, EC 1.11.1.7). Catalysed by peroxidase: 129611706; peroxiredoxin 6: Prx6a (129615679).
- Sinapate <=> Sinapoyl-CoA. ATP + Sinapate + CoA <=> AMP + Diphosphate + Sinapoyl-CoA (R02221, EC 6.2.1.12). Catalysed by 4-coumarate--CoA ligase: pdgy.
- 5-Hydroxyferulic acid <=> 5-Hydroxyferuloyl-CoA. 5-Hydroxyferulic acid + CoA + ATP <=> 5-Hydroxyferuloyl-CoA + AMP + Diphosphate (R06583, EC 6.2.1.12). Catalysed by 4-coumarate--CoA ligase: pdgy.
- 3,4-Dihydroxy-L-phenylalanine <=> Dopamine. 3,4-Dihydroxy-L-phenylalanine <=> Dopamine + CO2 (R02080, EC 4.1.1.28). Catalysed by aromatic-L-amino-acid/L-tryptophan decarboxylase: 129608867, 129612370.
- Dopamine <=> 3,4-Dihydroxyphenylacetaldehyde. Dopamine + H2O + Oxygen <=> 3,4-Dihydroxyphenylacetaldehyde + Ammonia + Hydrogen peroxide (R04300, EC 1.4.3.4). Catalysed by monoamine oxidase: shps (129607044).
- L-Tyrosine <=> 3,4-Dihydroxy-L-phenylalanine. L-Tyrosine + Oxygen <=> 3,4-Dihydroxy-L-phenylalanine + H2O (R00731, EC 1.14.18.1). Catalysed by tyrosinase: 129610838, 129610839.
- L-Tyrosine <=> 3-(4-Hydroxyphenyl)pyruvate. L-Tyrosine + 2-Oxoglutarate <=> 3-(4-Hydroxyphenyl)pyruvate + L-Glutamate (R00734, EC 2.6.1.1, 2.6.1.5). Catalysed by tyrosine aminotransferase: Tat; aspartate aminotransferase, cytoplasmic: Got1; aspartate aminotransferase, mitochondrial: Got2.
- L-Tyrosine <=> Tyramine. L-Tyrosine <=> Tyramine + CO2 (R00736, EC 4.1.1.28). Catalysed by aromatic-L-amino-acid/L-tryptophan decarboxylase: 129608867, 129612370.
- Tyramine <=> Dopamine. Tyramine + Oxygen + NADH + H+ <=> Dopamine + NAD+ + H2O (R02383, EC 1.14.18.1). Catalysed by tyrosinase: 129610838, 129610839.
- L-Tyrosine <=> 3,4-Dihydroxy-L-phenylalanine. L-Tyrosine + Tetrahydrobiopterin + Oxygen <=> 3,4-Dihydroxy-L-phenylalanine + 4a-Hydroxytetrahydrobiopterin (R07212, EC 1.14.16.2). Catalysed by tyrosine 3-monooxygenase: ple (129613871).
- Coniferyl alcohol <=> Guaiacyl lignin (R02596, EC 1.11.1.7). Catalysed by peroxidase: 129611706; peroxiredoxin 6: Prx6a.
- 4-Coumaryl alcohol <=> p-Hydroxyphenyl lignin (R04007, EC 1.11.1.7). Catalysed by peroxidase: 129611706; peroxiredoxin 6: Prx6a.
- Dimethylallyl diphosphate <=> tRNA containing 6-isopentenyladenosine. Dimethylallyl diphosphate + tRNA adenine <=> Diphosphate + tRNA containing 6-isopentenyladenosine (R01122, EC 2.5.1.75). Catalysed by tRNA dimethylallyltransferase: 129619050.
- Menaquinol <=> 2,3-Epoxymenaquinone. 2,3-Epoxymenaquinone + Gla protein + H2O <=> Menaquinol + Gla protein precursor + CO2 + Oxygen (R09991, EC 4.1.1.90). Catalysed by vitamin K-dependent gamma-carboxylase: 129610213.
- Menaquinone <=> 2,3-Epoxymenaquinone. 2,3-Epoxymenaquinone + Dithiothreitol <=> Menaquinone + Oxidized dithiothreitol + H2O (R09992, EC 1.17.4.4). Catalysed by vitamin-K-epoxide reductase (warfarin-sensitive): Vkor (129605458).
- Phylloquinone <=> Vitamin K1 epoxide. Phylloquinone + Oxidized dithiothreitol + H2O <=> Vitamin K1 epoxide + Dithiothreitol (R03511, EC 1.17.4.4). Catalysed by vitamin-K-epoxide reductase (warfarin-sensitive): Vkor.
- Phylloquinol <=> Vitamin K1 epoxide. Gla protein + Vitamin K1 epoxide + H2O <=> Gla protein precursor + Phylloquinol + CO2 + Oxygen (R05144, EC 4.1.1.90). Catalysed by vitamin K-dependent gamma-carboxylase: 129610213.
- L-Histidine <=> Histamine. L-Histidine <=> Histamine + CO2 (R01167, EC 4.1.1.22). Catalysed by histidine decarboxylase: Hdc (129616305).
- L-Glutamate <=> 2-Oxoglutarate. 2 L-Glutamate + NAD+ <=> L-Glutamine + 2-Oxoglutarate + NADH + H+ (R00093, EC 1.4.1.14). Catalysed by glutamate synthase (NADH): 129610451, 129618227.
- 2-Oxoglutarate <=> Succinyl-CoA. 2-Oxoglutarate + CoA + NAD+ <=> Succinyl-CoA + CO2 + NADH + H+ (R08549, EC 1.2.1.105). Catalysed by 2-oxoglutarate dehydrogenase E1 component: 129610483; dihydrolipoyl dehydrogenase: 129610177; 2-oxoglutarate dehydrogenase E2 component (dihydrolipoamide succinyltransferase): 129616201.
- L-Glutamate <=> L-Glutamyl 5-phosphate. ATP + L-Glutamate <=> ADP + L-Glutamyl 5-phosphate (R00239, EC 2.7.2.11). Catalysed by delta-1-pyrroline-5-carboxylate synthetase: P5CS (129610129).
- Uroporphyrinogen I <=> Coproporphyrinogen I. Uroporphyrinogen I <=> Coproporphyrinogen I + 4 CO2 (R04972, EC 4.1.1.37). Catalysed by uroporphyrinogen decarboxylase: Urod.
- Coproporphyrinogen III <=> Coproporphyrin III. Coproporphyrinogen III + 3 Oxygen <=> Coproporphyrin III + 3 Hydrogen peroxide (R04178, EC 1.3.3.15). Catalysed by protoporphyrinogen/coproporphyrinogen III oxidase: Ppox.
- Heme <=> Biliverdin. Heme + 3 [Reduced NADPH---hemoprotein reductase] + 3 Oxygen <=> Biliverdin + CO + Fe2+ + 3 [Oxidized NADPH---hemoprotein reductase] + 3 H2O (R00311, EC 1.14.14.18). Catalysed by heme oxygenase 2: Ho (129608040).
- Heme <=> Heme O. Heme + H2O + trans,trans-Farnesyl diphosphate <=> Heme O + Diphosphate (R07411, EC 2.5.1.141). Catalysed by heme o synthase: Cox10 (129610651).
- Heme O <=> Heme A. Heme O + H2O + 2 Acceptor <=> Heme A + 2 Reduced acceptor (R07412, EC 1.17.99.9). Catalysed by heme a synthase: 129615570.
- 3-Phospho-D-glycerate <=> 3-Phospho-D-glyceroyl phosphate. ATP + 3-Phospho-D-glycerate <=> ADP + 3-Phospho-D-glyceroyl phosphate (R01512, EC 2.7.2.3). Catalysed by phosphoglycerate kinase: Pgk (129614852).
- 3-Phospho-D-glycerate <=> 3-Phosphonooxypyruvate. 3-Phospho-D-glycerate + NAD+ <=> 3-Phosphonooxypyruvate + NADH + H+ (R01513, EC 1.1.1.95). Catalysed by D-3-phosphoglycerate dehydrogenase / 2-oxoglutarate reductase: 129611032.
- L-Serine <=> Pyruvate. L-Serine <=> Pyruvate + Ammonia (R00220, EC 4.3.1.19). Catalysed by threonine dehydratase: 129611760.
- L-Serine <=> O-Phospho-L-serine. O-Phospho-L-serine + H2O <=> L-Serine + Orthophosphate (R00582, EC 3.1.3.3). Catalysed by phosphoserine phosphatase: aay (129606683).
- O-Phospho-L-serine <=> 3-Phosphonooxypyruvate. O-Phospho-L-serine + 2-Oxoglutarate <=> 3-Phosphonooxypyruvate + L-Glutamate (R04173, EC 2.6.1.52). Catalysed by phosphoserine aminotransferase: 129611785.
- L-Serine <=> L-Cysteine. L-Serine + Hydrogen sulfide <=> L-Cysteine + H2O (R00891, EC 4.2.1.22). Catalysed by cystathionine beta-synthase: 129613165.
- L-Serine <=> L-Cystathionine. L-Serine + L-Homocysteine <=> L-Cystathionine + H2O (R01290, EC 4.2.1.22). Catalysed by cystathionine beta-synthase: 129613165.
- L-Cystathionine <=> L-Cysteine. L-Cystathionine + H2O <=> L-Cysteine + Ammonia + 2-Oxobutanoate (R01001, EC 4.4.1.1). Catalysed by cystathionine gamma-lyase: Cth (129613151).
- L-Cystathionine <=> L-Homocysteine. L-Cystathionine + H2O <=> L-Homocysteine + Ammonia + Pyruvate (R01286, EC 4.4.1.13). Catalysed by kynurenine---oxoglutarate transaminase / cysteine-S-conjugate beta-lyase / glutamine---phenylpyruvate transaminase: Kyat (129614026).
- 2-Oxo-5-methylthiopentanoic acid <=> Homomethionine. 2-Oxo-5-methylthiopentanoic acid + L-Amino acid <=> Homomethionine + 2-Oxo acid (R08622, EC 2.6.1.-). Catalysed by branched-chain amino acid aminotransferase: Bcat.
- L-Homocysteine <=> L-Methionine. 5-Methyltetrahydropteroyltri-L-glutamate + L-Homocysteine <=> Tetrahydropteroyltri-L-glutamate + L-Methionine (R04405, EC 2.1.1.14). Catalysed by 5-methyltetrahydropteroyltriglutamate--homocysteine methyltransferase: 129617535.
- L-Homocysteine <=> L-Methionine. S-Methyl-L-methionine + L-Homocysteine <=> 2 L-Methionine (R11063, EC 2.1.1.10). Catalysed by homocysteine S-methyltransferase: 129605223.
- D-Glycerate <=> 2-Phospho-D-glycerate. D-Glycerate + ATP <=> 2-Phospho-D-glycerate + ADP (R08572, EC 2.7.1.165). Catalysed by glycerate 2-kinase: 129615489.
- 2-Phospho-D-glycerate <=> Phosphoenolpyruvate. 2-Phospho-D-glycerate <=> Phosphoenolpyruvate + H2O (R00658, EC 4.2.1.11). Catalysed by enolase 1/2/3: Eno (129619342).
- 2-Phospho-D-glycerate <=> 3-Phospho-D-glycerate (R01518, EC 5.4.2.11). Catalysed by 2,3-bisphosphoglycerate-dependent phosphoglycerate mutase: 129607119, 129611897.
- Ammonia <=> L-Glutamine. L-Glutamine + H2O <=> L-Glutamate + Ammonia (R00256, EC 3.5.1.2, 6.3.5.5). Catalysed by glutaminase: GLS (129614634); carbamoyl-phosphate synthase / aspartate carbamoyltransferase / dihydroorotase: rudimentary.
- L-Proline <=> (S)-1-Pyrroline-5-carboxylate. L-Proline + NAD+ <=> (S)-1-Pyrroline-5-carboxylate + NADH + H+ (R01248, EC 1.5.1.2). Catalysed by pyrroline-5-carboxylate reductase: P5cr (129607991), P5cr-2 (129608815).
- L-Proline <=> (S)-1-Pyrroline-5-carboxylate. L-Proline + NADP+ <=> (S)-1-Pyrroline-5-carboxylate + NADPH + H+ (R01251, EC 1.5.1.2). Catalysed by pyrroline-5-carboxylate reductase: P5cr, P5cr-2.
- L-Proline <=> (S)-1-Pyrroline-5-carboxylate. L-Proline + Quinone <=> (S)-1-Pyrroline-5-carboxylate + Hydroquinone (R01253, EC 1.5.5.2). Catalysed by proline dehydrogenase: slgA (129606889), 129617000.
- ATP + Glycerol <=> ADP + sn-Glycerol 3-phosphate (R00847, EC 2.7.1.30). Catalysed by glycerol kinase: Gk1 (129606737), mri (129606739), 129612622, Gk2 (129615586), 129618269.
- ATP + 1-Acylglycerol <=> ADP + 1-Acyl-sn-glycerol 3-phosphate (R02757, EC 2.7.1.94). Catalysed by acylglycerol kinase: Mulk (129610422).
- Links 1-Acylglycerol and Glycerol. 1-Acylglycerol + H2O <=> Glycerol + Fatty acid (R01351, EC 3.1.1.23). Catalysed by abhydrolase domain-containing protein 16A: 129610243.
- Links Glycerol and D-Glyceraldehyde. Glycerol + NAD+ <=> D-Glyceraldehyde + NADH + H+ (R01036, EC 1.1.1.21). Catalysed by aldehyde reductase: 129606587, 129609295, 129609296, 129613501.
- Links D-Glyceraldehyde and D-Glycerate. D-Glyceraldehyde + NAD+ + H2O <=> D-Glycerate + NADH + H+ (R01752, EC 1.2.1.3). Catalysed by aldehyde dehydrogenase (NAD+): Aldh, 129612227; aldehyde dehydrogenase family 7 member A1: Aldh7A1.
- Links Triacylglycerol and 1,2-Diacyl-sn-glycerol. Triacylglycerol + H2O <=> 1,2-Diacyl-sn-glycerol + Fatty acid (R02250, EC 3.1.1.3). Catalysed by gastric triacylglycerol lipase: 129608351, 129608521.
- 1,2-Diacyl-sn-glycerol <=> Phosphatidate. Phosphatidate + H2O <=> 1,2-Diacyl-sn-glycerol + Orthophosphate (R02239, EC 3.1.3.4). Catalysed by phospholipid phosphatase: 129610718; phosphatidate phosphatase LPIN: Lpin (129611229); diacylglycerol diphosphate phosphatase / phosphatidate phosphatase: 129608025.
- Phosphatidylserine <=> Phosphatidylethanolamine. Phosphatidylserine <=> Phosphatidylethanolamine + CO2 (R02055, EC 4.1.1.65). Catalysed by phosphatidylserine decarboxylase: Pisd (129607911).
- Phosphatidylethanolamine <=> Phosphatidate. Phosphatidylethanolamine + H2O <=> Ethanolamine + Phosphatidate (R02051, EC 3.1.4.4). Catalysed by phospholipase D1/2: Pld (129613326); phospholipase D3/4: 129605335.
- Phosphatidate <=> CDP-diacylglycerol. CTP + Phosphatidate <=> Diphosphate + CDP-diacylglycerol (R01799, EC 2.7.7.41). Catalysed by phosphatidate cytidylyltransferase: 129606509, Cds (129613647), 129616654.
- Phosphatidylcholine <=> Phosphatidate. Phosphatidylcholine + H2O <=> Phosphatidate + Choline (R01310, EC 3.1.4.4). Catalysed by phospholipase D1/2: Pld; phospholipase D3/4: 129605335.
- Phosphatidate <=> 1-Acyl-sn-glycerol 3-phosphate. Phosphatidate + CoA <=> 1-Acyl-sn-glycerol 3-phosphate + Acyl-CoA (R02241, EC 2.3.1.51). Catalysed by lysophosphatidate acyltransferase: Agpat1 (129607643); lysophosphatidic acid acyltransferase / lysophosphatidylinositol acyltransferase: 129612794.
- 1,2-Diacyl-sn-glycerol <=> Phosphatidate. ATP + 1,2-Diacyl-sn-glycerol <=> ADP + Phosphatidate (R02240, EC 2.7.1.107). Catalysed by diacylglycerol kinase (ATP): rdgA (129607005), 129607830, Dgkepsilon (129612214), Dgk (129612220), 129615663, 129618082.
- Links Triacylglycerol and 1,2-Diacyl-sn-glycerol. Triacylglycerol + CoA <=> 1,2-Diacyl-sn-glycerol + Acyl-CoA (R02251, EC 2.3.1.20). Catalysed by diacylglycerol O-acyltransferase 1: mdy (129608755).
